Pyrimidine catabolism in Clostridium clostridioforme 90A7
Subsystem of AGORA2 Clostridium clostridioforme 90A7, a genome-scale metabolic model of Clostridium clostridioforme 90A7, version 2.01. It holds 17 reactions and 26 genes.

1. dCMP deaminase irreversible
   dCMP + H2O + H+ => dUMP + Ammonium  (cytosol)
   Genes: WP_002566702.1 or HMPREF1082_RS25215

2. 5-Nucleotidase (dUMP), EC 3.1.3.5, 3.1.3.89
   dUMP + H2O => Deoxyuridine + phosphate  (cytosol)
   Genes: HMPREF1082_RS27525 or WP_038270285.1
   Rhea 29358; KEGG R02102; MetaNetX MNXR102028

3. dCTP aminohydrolase (dUMP-forming)
   dCTP + 2 H2O => dUMP + Ammonium + Diphosphate  (cytosol)
   Genes: HMPREF1082_RS09010 or WP_002590190.1
   MetaNetX MNXR93919

4. Dihydropyrimidinase (5, 6-Dihydrouracil), EC 3.5.2.2
   5,6-dihydrouracil + H2O => N-carbamoyl-beta-alaninate + H+  (cytosol)
   Genes: HMPREF1082_RS11870 or WP_002590474.1 or WP_002590586.1 or WP_002590276.1 or HMPREF1082_RS09680 or HMPREF1082_RS10960
   Rhea 16124; KEGG R02269; MetaNetX MNXR97432

5. DUTP Diphosphatase, EC 3.6.1.-, 3.6.1.23, 3.6.1.9
   dUTP + H2O => dUMP + H+ + Diphosphate  (cytosol)
   Genes: HMPREF1082_RS06815 or (HMPREF1082_RS12645 or WP_002572133.1)
   Rhea 10251; KEGG R02100; MetaNetX MNXR97822

6. 5-Nucleotidase (dCMP), EC 3.1.3.5, 3.1.3.89
   dCMP + H2O => Deoxycytidine + phosphate  (cytosol)
   Genes: WP_038270285.1 or HMPREF1082_RS27525
   Rhea 29366; KEGG R01664; MetaNetX MNXR102033

7. Deoxycytidine Deaminase, EC 3.5.4.5
   Deoxycytidine + H2O + H+ => Deoxyuridine + Ammonium  (cytosol)
   Genes: (WP_002590190.1 or HMPREF1082_RS09010) or (HMPREF1082_RS13705 or WP_002590787.1)
   Rhea 13436; KEGG R02485; MetaNetX MNXR97207

8. 5-Nucleotidase (CMP), EC 3.1.3.5, 3.1.3.91
   CMP + H2O => Cytidine + phosphate  (cytosol)
   Genes: HMPREF1082_RS27525 or WP_038270285.1
   Rhea 29370; KEGG R00511; MetaNetX MNXR102034

9. Cytidine Deaminase, EC 3.5.4.5
   Cytidine + H2O + H+ => Ammonium + Uridine  (cytosol)
   Genes: (WP_002590190.1 or HMPREF1082_RS09010) or (HMPREF1082_RS13705 or WP_002590787.1)
   Rhea 16072; KEGG R01878; MetaNetX MNXR97039

10. Pyrimidine-Nucleoside Phosphorylase (Uracil), EC 2.4.2.2, 2.4.2.3
   phosphate + Uridine <=> alpha-D-Ribose 1-phosphate + uracil  (cytosol)
   Genes: (HMPREF1082_RS09005 or WP_002590189.1) or (HMPREF1082_RS04895 or WP_002589745.1 or HMPREF1082_RS24255)
   Rhea 24391; KEGG R01876; MetaNetX MNXR103377

11. pyrimidine nucleoside phosphorylase cytosine, EC 2.4.2.2
   cytosine + alpha-D-Ribose 1-phosphate <=> Cytidine + phosphate  (cytosol)
   Genes: HMPREF1082_RS09005 or WP_002590189.1
   MetaNetX MNXR4547

12. 5-Nucleotidase (dTMP), EC 3.1.3.35, 3.1.3.5, 3.1.3.89
   dTMP + H2O => phosphate + Thymidine  (cytosol)
   Genes: HMPREF1082_RS27525 or WP_038270285.1
   Rhea 11083; KEGG R01569; MetaNetX MNXR102035

13. P1,P4-Bis(5-nucleosyl)-tetraphosphate nucleotidohydrolase, EC 3.6.1.17
   H2O + P1,P4-Bis(5-uridyl) tetraphosphate; UppppU <=> 2 H+ + UMP + UTP  (cytosol)
   Genes: HMPREF1082_RS00445 or HMPREF1082_RS07115
   MetaNetX MNXR73713

14. 5-Nucleotidase (UMP), EC 3.1.3.5
   H2O + UMP => phosphate + Uridine  (cytosol)
   Genes: HMPREF1082_RS27525 or WP_038270285.1
   Rhea 29362; KEGG R00963; MetaNetX MNXR102032

15. 5, 6-Dihydrouracil:NAD+ Oxidoreductase, EC 1.3.1.1
   5,6-dihydrouracil + NAD+ => H+ + NADH + uracil  (cytosol)
   Genes: WP_002574978.1 or HMPREF1082_RS23650
   MetaNetX MNXR5810

16. 5, 6-Dihydrothymine:NAD+ Oxidoreductase, EC 1.3.1.1
   H+ + NADH + Thymine => 5,6-dihydrothymine + NAD+  (cytosol)
   Genes: WP_002574978.1 or HMPREF1082_RS23650
   KEGG R01414; MetaNetX MNXR105323

17. Dihydropyrimidinase (Dihydrothymine), EC 3.5.2.2
   5,6-dihydrothymine + H2O => 3-Ureidoisobutyrate + H+  (cytosol)
   Genes: WP_002590586.1 or WP_002590474.1 or HMPREF1082_RS11870 or HMPREF1082_RS10960 or HMPREF1082_RS09680 or WP_002590276.1
   MetaNetX MNXR97433